Gut microbiome atlas model msp_0125: Fatty acid biosynthesis
Organism: Firmicutes bacterium CAG:24 / [Clostridium] sp. 2789STDY5834869 & 2789STDY5834922 (metagenomic species pangenome msp_0125)
36 reactions.
The model file names no subsystems; reactions are grouped by the subsystem or pathway that their identifiers have in BiGG, VMH, KEGG or MetaCyc, so a group may be only a fragment of its pathway.

1. Acetyl-CoA:carbon-dioxide ligase (ADP-forming), EC 6.4.1.2
   ATP + Acetyl-CoA + H2CO3 <=> ADP + Phosphate + H+ + Malonyl-CoA  (cytosol)

2. malonyl-ACP:[acyl-carrier-protein] transferase, EC 2.3.1.0, 2.3.1.39, 2.3.1.85, 2.3.1.86
   Malonyl-CoA + ACP <=> CoA + Malonyl-acyl-carrierprotein-  (cytosol)

3. Octanoyl-[acyl-carrier protein]:malonyl-[acyl-carrier-protein], EC 2.3.1.41, 2.3.1.85, 2.3.1.86, 2.3.1.179, 2.3.1.180
   H+ + Octanoyl-ACP + Malonyl-acyl-carrierprotein- => CO2 + 3-oxodecanoyl-acp + ACP  (cytosol)

4. (3R)-3-Hydroxydecanoyl-[acyl-carrier-protein]:NADP+ oxidoreductase, EC 1.1.1.100, 2.3.1.85, 2.3.1.86
   NADPH + H+ + 3-oxodecanoyl-acp => NADP + (R)-3-Hydroxydecanoyl-[acyl-carrier protein]  (cytosol)

5. (3R)-3-Hydroxybutanoyl-[acyl-carrier-protein] hydro-lyase, EC 2.3.1.85, 2.3.1.86, 4.2.1.58, 4.2.1.60, 4.2.1.61
   (R)-3-Hydroxydecanoyl-[acyl-carrier protein] <=> H2O + (2E)-Decenoyl-[acp]  (cytosol)

6. Decanoyl-[acyl-carrier protein]:malonyl-CoA, EC 1.3.1.9, 2.3.1.86
   NADH + H+ + (2E)-Decenoyl-[acp] => NAD + Decanoyl-ACP  (cytosol)

7. Decanoyl-[acyl-carrier protein]:malonyl-[acyl-carrier-protein], EC 2.3.1.41, 2.3.1.85, 2.3.1.86, 2.3.1.179, 2.3.1.180
   H+ + Decanoyl-ACP + Malonyl-acyl-carrierprotein- => CO2 + 3-oxododecanoyl-acp + ACP  (cytosol)

8. (3R)-3-Hydroxydodecanoyl-[acyl-carrier-protein]:NADP+ oxidoreductase, EC 1.1.1.100, 2.3.1.85, 2.3.1.86
   NADPH + H+ + 3-oxododecanoyl-acp => NADP + D-3-Hydroxydodecanoyl-[acp]  (cytosol)

9. (3R)-3-Hydroxybutanoyl-[acyl-carrier-protein] hydro-lyase, EC 2.3.1.85, 2.3.1.86, 4.2.1.58, 4.2.1.60, 4.2.1.61
   D-3-Hydroxydodecanoyl-[acp] <=> H2O + (2E)-Dodecenoyl-[acp]  (cytosol)

10. Dodecanoyl-[acyl-carrier protein]:malonyl-CoA, EC 1.3.1.9, 2.3.1.86
   NADH + H+ + (2E)-Dodecenoyl-[acp] => NAD + Dodecanoyl-ACP  (cytosol)

11. dodecanoyl-[acyl-carrier-protein]:malonyl-[acyl-carrier-protein], EC 2.3.1.41, 2.3.1.85, 2.3.1.86, 2.3.1.179, 2.3.1.180
   H+ + Dodecanoyl-ACP + Malonyl-acyl-carrierprotein- => CO2 + 3-oxotetradecanoyl-acp + ACP  (cytosol)

12. (3R)-3-Hydroxytetradecanoyl-[acyl-carrier-protein]:NADP+, EC 1.1.1.100, 2.3.1.85, 2.3.1.86
   NADPH + H+ + 3-oxotetradecanoyl-acp => NADP + HMA  (cytosol)

13. (3R)-3-Hydroxypalmitoyl-[acyl-carrier-protein] hydro-lyase, EC 2.3.1.85, 2.3.1.86, 4.2.1.61
   HMA <=> H2O + (2E)-Tetradecenoyl-[acp]  (cytosol)

14. Tetradecanoyl-[acyl-carrier protein]:malonyl-CoA, EC 1.3.1.9, 2.3.1.86
   NADH + H+ + (2E)-Tetradecenoyl-[acp] => NAD + Myristoyl-ACP  (cytosol)

15. Tetradecanoyl-[acyl-carrier protein]:malonyl-[acyl-carrier-protein], EC 2.3.1.41, 2.3.1.85, 2.3.1.86, 2.3.1.179, 2.3.1.180
   H+ + Myristoyl-ACP + Malonyl-acyl-carrierprotein- => CO2 + 3-oxohexadecanoyl-acp + ACP  (cytosol)

16. (3R)-3-Hydroxypalmitoyl-[acyl-carrier-protein]:NADP+ oxidoreductase, EC 1.1.1.100, 2.3.1.85, 2.3.1.86
   NADPH + H+ + 3-oxohexadecanoyl-acp => NADP + R-3-hydroxypalmitoyl-acyl-carrierprotein-  (cytosol)

17. (3R)-3-Hydroxypalmitoyl-[acyl-carrier-protein] hydro-lyase, EC 2.3.1.85, 2.3.1.86, 4.2.1.61
   R-3-hydroxypalmitoyl-acyl-carrierprotein- <=> H2O + (2E)-Hexadecenoyl-[acp]  (cytosol)

18. Hexadecanoyl-[acyl-carrier protein]:malonyl-CoA, EC 1.3.1.9, 2.3.1.86
   NADH + H+ + (2E)-Hexadecenoyl-[acp] => NAD + hexadecanoyl-acp  (cytosol)

19. Dodecanoyl-[acyl-carrier-protein] hydrolase, EC 3.1.2.21, 3.1.2.14
   H2O + Dodecanoyl-ACP => H+ + ddca + ACP  (cytosol)

20. fatty-acyl-ACP hydrolase, EC 3.1.2.14, 3.1.2.-
   H2O + Decanoyl-ACP => H+ + Decanoate + ACP  (cytosol)

21. butyryl-[acyl-carrier protein]:malonyl-[acyl-carrier-protein], EC 2.3.1.41, 2.3.1.85, 2.3.1.86, 2.3.1.179, 2.3.1.180
   H+ + Butyryl-ACP + Malonyl-acyl-carrierprotein- => CO2 + 3-Oxohexanoyl-[acp] + ACP  (cytosol)

22. (3R)-3-Hydroxyhexanoyl-[acyl-carrier-protein]:NADP+ oxidoreductase, EC 1.1.1.100, 2.3.1.85, 2.3.1.86
   NADPH + H+ + 3-Oxohexanoyl-[acp] => NADP + D-3-Hydroxyhexanoyl-[acp]  (cytosol)

23. (3R)-3-Hydroxybutanoyl-[acyl-carrier-protein] hydro-lyase, EC 2.3.1.85, 2.3.1.86, 4.2.1.58
   D-3-Hydroxyhexanoyl-[acp] <=> H2O + (2E)-Hexenoyl-[acp]  (cytosol)

24. Hexanoyl-[acyl-carrier protein]:malonyl-CoA, EC 1.3.1.9, 2.3.1.86
   NADH + H+ + (2E)-Hexenoyl-[acp] => NAD + Hexanoyl-ACP  (cytosol)

25. hexanoyl-[acyl-carrier protein]:malonyl-[acyl-carrier-protein], EC 2.3.1.41, 2.3.1.85, 2.3.1.86, 2.3.1.179, 2.3.1.180
   H+ + Hexanoyl-ACP + Malonyl-acyl-carrierprotein- => CO2 + 3-oxooctanoyl-acp + ACP  (cytosol)

26. (3R)-3-Hydroxyoctanoyl-[acyl-carrier-protein]:NADP+ oxidoreductase, EC 1.1.1.100, 2.3.1.85, 2.3.1.86
   NADPH + H+ + 3-oxooctanoyl-acp => NADP + (R)-3-Hydroxyoctanoyl-[acyl-carrier protein]  (cytosol)

27. (3R)-3-Hydroxybutanoyl-[acyl-carrier-protein] hydro-lyase, EC 2.3.1.85, 2.3.1.86, 4.2.1.58, 4.2.1.59, 4.2.1.61
   (R)-3-Hydroxyoctanoyl-[acyl-carrier protein] <=> H2O + (2E)-Octenoyl-[acp]  (cytosol)

28. Octanoyl-[acyl-carrier protein]:malonyl-CoA, EC 1.3.1.9, 2.3.1.86
   NADH + H+ + (2E)-Octenoyl-[acp] => NAD + Octanoyl-ACP  (cytosol)

29. fatty-acyl-ACP hydrolase, EC 3.1.2.14, 3.1.2.-
   H2O + Octanoyl-ACP => H+ + octanoate + ACP  (cytosol)

30. Acyl-[acyl-carrier-protein]:malonyl-[acyl-carrier-protein], EC 2.3.1.41, 2.3.1.85, 2.3.1.86, 2.3.1.179, 2.3.1.180
   H+ + Malonyl-acyl-carrierprotein- + Acetyl-ACP => CO2 + Acetoacetyl-ACP + ACP  (cytosol)

31. (3R)-3-Hydroxybutanoyl-[acyl-carrier protein]:NADP+ oxidoreductase, EC 1.1.1.100, 2.3.1.85, 2.3.1.86
   NADP + (R)-3-Hydroxybutanoyl-[acyl-carrier protein] <=> NADPH + H+ + Acetoacetyl-ACP  (cytosol)

32. (3R)-3-Hydroxybutanoyl-[acyl-carrier-protein] hydro-lyase, EC 4.2.1.58
   (R)-3-Hydroxybutanoyl-[acyl-carrier protein] <=> H2O + But-2-enoyl-[acyl-carrier protein]  (cytosol)

33. Butyryl-[acyl-carrier protein]:malonyl-CoA, EC 1.3.1.9, 2.3.1.86
   NADH + H+ + But-2-enoyl-[acyl-carrier protein] => NAD + Butyryl-ACP  (cytosol)

34. 3oxoacyl-acp reductase (c18:0), EC 1.1.1.100
   NADPH + H+ + 3-Oxostearoyl-[acp] => NADP + 3-Hydroxystearoyl-[acp]  (cytosol)

35. 3hydroxyacyl-acp dehydratase (c18:0), EC 4.2.1.-
   H2O + (2E)-Octadecenoyl-[acp] => 3-Hydroxystearoyl-[acp]  (cytosol)

36. rxn07579, EC 1.3.1.-
   NADH + H+ + (2E)-Octadecenoyl-[acp] => NAD + Stearoyl-[acyl-carrier protein]  (cytosol)